Transport [erm, er] in Saccharomyces cerevisiae S288C
Subsystem of The Consensus Genome-Scale Metabolic Model of Yeast (hongzhonglu/digital_cell_course), a genome-scale metabolic model of Saccharomyces cerevisiae S288C. It holds 5 reactions and 1 gene.

reaction | equation | compartment | EC | gene rule | PMID
r_3937: lignoceric acid transport, ER membrane-ER | lignoceric acid [endoplasmic reticulum membrane] <-> lignoceric acid [endoplasmic reticulum] | several | - | - | -
r_3938: cerotic acid transport, ER membrane-ER | cerotic acid [endoplasmic reticulum membrane] <-> cerotic acid [endoplasmic reticulum] | several | - | - | -
r_3939: ergosterol transport, ER-ER membrane | ergosterol [endoplasmic reticulum] <-> ergosterol [endoplasmic reticulum membrane] | several | - | - | -
r_3940: phosphate transport, ER-ER membrane | phosphate [endoplasmic reticulum] -> phosphate [endoplasmic reticulum membrane] | several | - | - | -
r_4174: Probable ATP-dependent permease | cholesterol [endoplasmic reticulum] <-> cholesterol [endoplasmic reticulum membrane] | several | - | ADP1 | -